One subsystem of Clostridium difficile 630 (csbl/Jenior_CdifficileGENRE_2021), a genome-scale metabolic model of Clostridioides difficile 630: 7 reactions and 9 genes.
The model file names no subsystems; reactions are grouped by the subsystem or pathway that their identifiers have in BiGG, VMH, KEGG or MetaCyc, so a group may be only a fragment of its pathway.

- L-ribulose-5-phosphate <-> D-Xylulose5-phosphate in the cytosol. L-ribulose-5-phosphate 4-epimerase (EC 5.1.3.4), encoded by 272563.8.peg.2392.
- ATP + D-Ribulose -> ADP + H+ + D-Ribulose5-phosphate in the cytosol. ATP:D-ribulose 5-phosphotransferase (EC 2.7.1.16, 2.7.1.47), encoded by 272563.8.peg.1677.
- L-Arabinose <-> L-Ribulose in the cytosol. L-Arabinose aldose-ketose-isomerase (EC 5.3.1.4), encoded by 272563.8.peg.2613.
- Xylose <-> D-Lyxulose in the cytosol. D-xylose aldose-ketose-isomerase (EC 5.3.1.5), encoded by 272563.8.peg.3208 or 272563.8.peg.3438.
- ATP + D-Lyxulose -> ADP + H+ + D-Xylulose5-phosphate in the cytosol. ATP:D-xylulose 5-phosphotransferase (EC 2.7.1.17), encoded by 272563.8.peg.3209.
- UTP + Glucose-1-phosphate -> PPi + UDP-glucose in the cytosol. UTP:alpha-D-glucose-1-phosphate uridylyltransferase (EC 2.7.7.9), encoded by 272563.8.peg.2840 or 272563.8.peg.3656.
- H2O + 2 NAD + UDP-glucose <-> 2 NADH + 3 H+ + UDPglucuronate in the cytosol. UDP-glucose:NAD+ 6-oxidoreductase (EC 1.1.1.22), encoded by 272563.8.peg.2898.

Subsystem: Pentose and glucuronate interconversions